One subsystem of reducedModel-iJO-EX_glc(e)-aerobic (zakandrewking/optSwap), a genome-scale metabolic model of Escherichia coli str. K-12 substr. MG1655: 8 reactions and 10 genes.

1. Isocitrate lyase, EC 4.1.3.1
   Isocitrate -> Glyoxylate + Succinate  (cytosol)
   Genes: aceA

2. malate synthase, EC 2.3.3.9
   Acetyl-CoA + Glyoxylate + H2O -> Coenzyme A + H+ + L-Malate  (cytosol)
   Genes: aceB or glcB

3. malic enzyme (NAD), EC 1.1.1.38, 1.1.1.39
   L-Malate + Nicotinamide adenine dinucleotide -> CO2 + Nicotinamide adenine dinucleotide - reduced + Pyruvate  (cytosol)
   Genes: maeA

4. malic enzyme (NADP), EC 1.1.1.40
   L-Malate + Nicotinamide adenine dinucleotide phosphate -> CO2 + Nicotinamide adenine dinucleotide phosphate - reduced + Pyruvate  (cytosol)
   Genes: maeB

5. inorganic diphosphatase, EC 3.6.1.1
   H2O + Diphosphate -> H+ + 2 Phosphate  (cytosol)
   Genes: umpG or ppa or ppx

6. inorganic triphosphatase, EC 3.6.1.25
   H2O + Inorganic triphosphate -> H+ + Phosphate + Diphosphate  (cytosol)
   Genes: ppx or umpG

7. phosphoenolpyruvate carboxylase, EC 4.1.1.31
   CO2 + H2O + Phosphoenolpyruvate -> H+ + Oxaloacetate + Phosphate  (cytosol)
   Genes: ppc

8. phosphoenolpyruvate carboxykinase, EC 4.1.1.49
   ATP + Oxaloacetate -> ADP + CO2 + Phosphoenolpyruvate  (cytosol)
   Genes: pck

Subsystem: Anaplerotic Reactions